AGORA2 Enterococcus faecalis Merz204: Starch and sucrose metabolism
Organism: Enterococcus faecalis Merz204
10 reactions and 10 genes.

reaction | equation | compartment | EC | gene rule | PMID
1,4-beta-D-Glucan glucohydrolase | cellobiose + Water -> 2 D-glucose | cytosol | 3.2.1.21 | WU7_RS09625 or WU7_RS09600 or WU7_RS08480 or WU7_RS11115 | -
beta-glucosidase (methyl-alpha-D-glucoside) | Water + alpha-Methyl-D-glucoside <-> D-glucose + methanol | cytosol | 3.2.1.21 | WU7_RS09625 or WU7_RS09600 or WU7_RS08480 or WU7_RS11115 | -
beta-glucosidase | Water + beta-Methylglucoside <-> D-glucose + methanol | cytosol | 3.2.1.21 | WU7_RS11115 or WU7_RS09600 or WU7_RS08480 or WU7_RS09625 | -
Maltose phosphorylase | Maltose + hydrogenphosphate <-> beta D-Glucose 1-phosphate + D-glucose | cytosol | 2.4.1.8 | WU7_RS08150 and unknown gene | -
alpha,alpha-Trehalose:orthophosphate beta-D-glucosyltransferase | hydrogenphosphate + Trehalose <-> beta D-Glucose 1-phosphate + D-glucose | cytosol | 2.4.1.64 | WU7_RS08150 and unknown gene | -
beta-fructofuranosidase | Water + Sucrose 6-phosphate -> D-Fructose + D-Glucose 6-phosphate | cytosol | 3.2.1.26 | - | -
trehalose 6-phosphate:phosphate b-D-glucosyltransferase | hydrogenphosphate + alpha,alpha-Trehalose 6-phosphate <-> D-Glucose 1-phosphate + D-Glucose 6-phosphate | cytosol | 2.4.1.216 | WU7_RS17230 | -
Alpha-Glucosidase | Water + Maltose -> 2 D-glucose | cytosol | 3.2.1.20 | WU7_RS10205 | -
maltose-6-phosphate hydrolase | Water + Maltose 6-phosphate -> D-Glucose 6-phosphate + D-glucose | cytosol | 3.2.1.122 | - | -
maltose O-acetyltransferase | Acetyl-CoA + Maltose <-> Acetyl-maltose + Coenzyme A | cytosol | 2.3.1.79 | WU7_RS08785 or WU7_RS04700 or WU7_RS15975 | -